# De Novo Triacylglycerol Biosynthesis TG(a-25:0/21:0/i-16:0) (PW148570)

Organism: Mus musculus
Category: Metabolic
Propagated by homology from PW039950

## Summary
A triglyceride (TG, triacylglycerol, TAG, or triacylglyceride) is an ester derived from glycerol and three fatty acids. Triglycerides are the main constituents of body fat in humans and other animals, as well as vegetable fat. They are also present in the blood to enable the bidirectional transference of adipose fat and blood glucose from the liver, and are a major component of human skin oils. (Wikipedia) De novo biosynthesis of triglycerides is also known as the phosphatidic acid pathway, and it is mainly associated with the liver and adipose tissue. All membrane-localized enzymes are coloured dark green in the image. First, dihydroxyacetone phosphate (or glycerone phosphate) from glycolysis is used by the cytosolic enzyme glycerol-3-phosphate dehydrogenase [NAD(+)] to synthesize sn-glycerol 3-phosphate. Second, the mitochondrial outer membrane enzyme glycerol-3-phosphate acyltransferase esterifies an acyl-group to the sn-1 position of sn-glycerol 3-phosphate to form 1-acyl-sn-glycerol 3-phosphate (lysophosphatidic acid or LPA). The next three steps are localized to the endoplasmic reticulum membrane. The enzyme 1-acyl-sn-glycerol-3-phosphate acyltransferase converts LPA into phosphatidic acid (1,2-diacyl-sn-glycerol 3-phosphate) by esterifying an acyl-group to the sn-2 position of the glycerol backbone. Next, magnesium-dependent phosphatidate phosphatase catalyzes the conversion of phosphatidic acid into diacylglycerol. Last, the enzyme diacylglycerol O-acyltransferase synthesizes triacylglycerol from diacylglycerol and a fatty acyl-CoA.

## Proteins
Glycerol-3-phosphate dehydrogenase [NAD(+)], cytoplasmic (Gpd1, P13707)

## Metabolites
Anteisopentacosanoyl-CoA; Coenzyme A; DG(a-25:0/21:0/0:0); Dihydroxyacetone phosphate; Glycerol 3-phosphate; Heneicosanoyl-CoA; Hydrogen Ion; Isohexadecanoyl-CoA; LysoPA(a-25:0/0:0); NAD; NADH; PA(a-25:0/21:0); Phosphate; TG(a-25:0/21:0/i-16:0); Water

## Reactions among these elements
1. Dihydroxyacetone phosphate + NADH => Glycerol 3-phosphate + NAD; catalysed by Glycerol-3-phosphate dehydrogenase [NAD(+)], cytoplasmic (Gpd1)
2. Anteisopentacosanoyl-CoA + Glycerol 3-phosphate => Coenzyme A + LysoPA(a-25:0/0:0); catalysed by Glycerol-3-phosphate acyltransferase (Gpam)
3. LysoPA(a-25:0/0:0) + Heneicosanoyl-CoA => Coenzyme A + PA(a-25:0/21:0); catalysed by 1-Acyl-sn-glycerol-3-phosphate acyltransferase
4. PA(a-25:0/21:0) + Water => DG(a-25:0/21:0/0:0) + Phosphate; catalysed by Phosphatidate phosphatase
5. DG(a-25:0/21:0/0:0) + Isohexadecanoyl-CoA => TG(a-25:0/21:0/i-16:0) + Coenzyme A; catalysed by Diacylglycerol O-acyltransferase